One subsystem of ecoli_k12 (kshitijtandon/fisabio-gapseq-workshop), a genome-scale metabolic model of an organism or community that the file does not name: 13 reactions and 7 genes.

reaction | equation | compartment | EC | gene rule | PMID
Adenosine:phosphate alpha-D-ribosyltransferase | Phosphate + Adenosine ⇌ Adenine + Ribose 1-phosphate | cytosol | 2.4.2.1 | NP_416902.1 or NP_417084.1 or NP_418801.1 | -
Deoxyadenosine:orthophosphate ribosyltransferase | Phosphate + Deoxyadenosine ⇌ Adenine + deoxyribose-1-phosphate | cytosol | 2.4.2.1 | NP_416902.1 or NP_417084.1 or NP_418801.1 | -
Deoxyguanosine:orthophosphate ribosyltransferase | Phosphate + Deoxyguanosine ⇌ Guanine + deoxyribose-1-phosphate | cytosol | 2.4.2.1 | NP_416902.1 or NP_417084.1 or NP_418799.1 or NP_418801.1 | -
GMP:diphosphate 5-phospho-alpha-D-ribosyltransferase | PRPP + Guanine → PPi + H+ + GMP | cytosol | 2.4.2.22 | NP_414667.4 or NP_414773.1 or NP_415002.1 | -
guanosine:phosphate alpha-D-ribosyltransferase | Phosphate + Guanosine ⇌ Ribose 1-phosphate + Guanine | cytosol | 2.4.2.1 | NP_416902.1 or NP_417084.1 or NP_418801.1 | -
inosine:phosphate alpha-D-ribosyltransferase | Phosphate + Inosine ⇌ Ribose 1-phosphate + HYXN | cytosol | 2.4.2.1 | NP_416902.1 or NP_417084.1 or NP_418801.1 | -
Deoxyinosine:orthophosphate ribosyltransferase | Phosphate + Deoxyinosine ⇌ HYXN + deoxyribose-1-phosphate | cytosol | 2.4.2.1 | NP_416902.1 or NP_417084.1 or NP_418799.1 or NP_418801.1 | -
deoxyuridine:orthophosphate 2-deoxy-D-ribosyltransferase | Phosphate + Deoxyuridine ⇌ Uracil + deoxyribose-1-phosphate | cytosol | 2.4.2.1 | NP_416902.1 or NP_417084.1 or NP_418799.1 or NP_418801.1 | -
purine-nucleoside:phosphate ribosyltransferase | Phosphate + Nebularine ⇌ Ribose 1-phosphate + Purine | cytosol | 2.4.2.1 | NP_416902.1 or NP_417084.1 or NP_418801.1 | -
N-Ribosylnicotinamide:orthophosphate ribosyltransferase | Phosphate + N-Ribosylnicotinamide → H+ + Ribose 1-phosphate + Nicotinamide | cytosol | 2.4.2.1 | NP_416902.1 or NP_417084.1 or NP_418801.1 | -
Nicotinate D-ribonucleoside:orthophosphate ribosyltransferase | Phosphate + Nicotinate D-ribonucleoside → H+ + Ribose 1-phosphate + Niacin | cytosol | 2.4.2.1 | NP_416902.1 or NP_417084.1 or NP_418801.1 | -
Xanthosine:orthophosphate ribosyltransferase | Phosphate + Xanthosine → Ribose 1-phosphate + XAN | cytosol | 2.4.2.1 | NP_416902.1 or NP_417084.1 or NP_418801.1 | -
XMP:pyrophosphate phosphoribosyltransferase | PRPP + XAN → PPi + H+ + XMP | cytosol | 2.4.2.22 | NP_414667.4 or NP_414773.1 | -

Genes: NP_414667.4, NP_414773.1, NP_415002.1, NP_416902.1, NP_417084.1, NP_418801.1, NP_418799.1

Subsystem: xanthine and xanthosine salvage